Cecum.out.p_ctg.gfa.seq.fa.len.linear.fa.bin.684 (ParkinsonLab/ChickenGIT_modeling): peptidoglycan recycling I
Organism: an organism or community that the file does not name
3 reactions and 2 genes.

1. Phosphoenolpyruvate:UDP-N-acetyl-D-glucosamine 1-carboxyvinyl-transferase (rxn00461_c0), EC 2.5.1.7
   Phosphoenolpyruvate + UDP-N-acetylglucosamine → Phosphate + UDP-N-acetylglucosamine enolpyruvate  (cytosol)
   Genes: sequence_5_132007_133254

2. UDP-N-acetylmuramate:NADP+ oxidoreductase (rxn02284_c0), EC 1.3.1.98, 1.1.1.158
   H+ + NADH + UDP-N-acetylglucosamine enolpyruvate → NAD + UDP-MurNAc  (cytosol)
   Genes: sequence_6_27633_28523

3. UDP-N-acetylmuramate:NADP+ oxidoreductase (rxn02285_c0), EC 1.3.1.98, 1.1.1.158
   H+ + NADPH + UDP-N-acetylglucosamine enolpyruvate → NADP + UDP-MurNAc  (cytosol)
   Genes: sequence_6_27633_28523